AGORA2 Streptococcus pneumoniae NP112, a genome-scale metabolic model of Streptococcus pneumoniae NP112: subsystems with one or two reactions

Benzoate degradation
1. 4-oxalocrotonate tautomerase (2HMCOXT), EC 5.3.2.6
   2-Hydroxymuconate ⇌ 4-Oxalocrotonate  (cytosol)
   Genes: SPAR141_RS07675

Fatty acid oxidation
1. Acetyl Coenzyme A Acp Transacylase (ACOATA), EC 2.3.1.38
   acyl carrier protein + Acetyl-CoA ⇌ Acetyl-ACP + CoA  (cytosol)
   Genes: SPAR141_RS04910 and SPAR141_RS04935
2. Malonyl Coenzyme A-Acp Transacylase (MCOATA), EC 2.3.1.85
   acyl carrier protein + Malonyl-CoA ⇌ CoA + Malonyl-[acyl-carrier protein]  (cytosol)
   Genes: SPAR141_RS04925

Ascorbate and aldarate metabolism
1. L-ascorbate 6-phosphate lactonase (ASCBPL), EC 3.1.1.-
   L-ascorbate-6-phosphate + H2O → 3-keto-L-gulonate-6-phosphate + H+  (cytosol)
   Genes: SPAR141_RS12390

Biotin metabolism
1. biotin-carboxyl-carrier-protein:carbon-dioxide ligase (ADP-forming) (BTNCLi)
   Holocarboxylase (biotin covalent bound to Lys residue of apoC) + ATP + Bicarbonate → ADP + Carboxybiotin-carboxyl-carrier protein + H+ + phosphate  (cytosol)
   Genes: SPAR141_RS04950 and SPAR141_RS11660 and SPAR141_RS04940 and unknown gene

Citric acid cycle
1. fumarate reductase (FRD2), EC 1.3.99.1
   Fumarate + Menaquinol 8 → Menaquinone 8 + Succinate  (cytosol)
2. fumarate reductase (FRD3), EC 1.3.99.1
   2-Demethylmenaquinol 8 + Fumarate → 2-Demethylmenaquinone 8 + Succinate  (cytosol)

Nucleotide sugar metabolism
1. Glucose-1-Phosphate Thymidylyltransferase (G1PTT), EC 2.7.7.24
   dTTP + D-Glucose 1-phosphate + H+ → dTDP-glucose(2-) + Diphosphate  (cytosol)
   Genes: SPAR141_RS04615
2. DTDPglucose 4, 6-Dehydratase (TDPGDH), EC 4.2.1.46
   dTDP-glucose(2-) → dTDP-4-dehydro-6-deoxy-alpha-D-glucose(2-) + H2O  (cytosol)
   Genes: SPAR141_RS04625

Lipopolysaccharide biosynthesis
1. Glucosyltransferase IV, reversible (GLCTR4r), EC 2.4.1.-
   phosphate + Sucrose ⇌ D-Fructose + D-Glucose 1-phosphate  (cytosol)
   Genes: SPAR141_RS11625
2. dTDP-4-dehydrorhamnose reductase, reversible (TDPDRRr), EC 1.1.1.133
   dTDP-4-dehydro-6-deoxy-L-mannose(2-) + H+ + NADPH ⇌ dTDP-L-rhamnose + NADP+  (cytosol)
   Genes: SPAR141_RS04630

tRNA Charging
1. glutamyl-tRNA reductase (GLUTRR), EC 1.2.1.70
   L-Glutamyl-tRNA(Glu) + H+ + NADPH → L-Glutamate 1-semialdehyde + NADP+ + tRNA (Glu)  (cytosol)
2. Glutamyl-tRNA synthetase (GLUTRS), EC 6.1.1.17
   ATP + L-glutamate + tRNA (Glu) → AMP + L-Glutamyl-tRNA(Glu) + Diphosphate  (cytosol)
   Genes: SPAR141_RS12645

Miscellaneous
1. Carboxylic Acid Dissociation (H2CO3D), EC 4.2.1.1
   CO2 + H2O ⇌ H+ + Bicarbonate  (cytosol)
   Genes: SPAR141_RS03145

Biosynthesis of siderophore group nonribosomal peptides
1. isochorismatase (ICHORT), EC 3.3.2.1
   H2O + Isochorismate → 2,3-Dihydro-2,3-dihydroxybenzoate + Pyruvate  (cytosol)
   Genes: SPAR141_RS11005

Glyoxylate and dicarboxylate metabolism
1. Phosphoglycolate Phosphatase (PGLYCP), EC 3.1.3.18
   2-phosphonatoglycolate(3-) + H2O → glycolate + phosphate  (cytosol)
   Genes: SPAR141_RS03500

Oxidative phosphorylation
1. Inorganic Diphosphatase (PPA), EC 3.6.1.1
   H2O + Diphosphate → H+ + 2 phosphate  (cytosol)
   Genes: SPAR141_RS09920

Lipoate metabolism
1. RE1944 (RE1944C), EC 2.3.1.65
   ATP + Lipoate ⇌ lipoyl-AMP(1-) + Diphosphate  (cytosol)
   Genes: SPAR141_RS08180

ROS detoxification
1. Superoxide Dismutase (SPODM), EC 1.15.1.1
   2 H+ + 2 superoxide → Hydrogen peroxide + O2  (cytosol)
   Genes: SPAR141_RS06420
2. hydrogen peroxide reductase (thioredoxin) (THIORDXi), EC 1.11.1.7
   Hydrogen peroxide + Reduced thioredoxin → 2 H2O + Oxidized thioredoxin  (cytosol)
   Genes: SPAR141_RS11065

Others
1. Peptide-methionine thioredoxin-disulfide S-oxidoreductase (TRDOXOX)
   H2O + Peptide-L-methionine + Oxidized thioredoxin ⇌ Peptide-L-methionine (R)-S-oxide + Reduced thioredoxin  (cytosol)
   Genes: SPAR141_RS09100 or SPAR141_RS05955

Sulfur metabolism
1. Thioredoxin reductase (EC 1.8.1.9) (TRDRr)
   H+ + NADPH + Oxidized thioredoxin ⇌ NADP+ + Reduced thioredoxin  (cytosol)
   Genes: SPAR141_RS09560 or SPAR141_RS10065

Methane metabolism
1. D-Xylulose-5-phosphate:formaldehyde glycolaldehydetransferase (X5PGAT)
   formaldehyde + D-xylulose 5-phosphate(2-) ⇌ glycerone + Glyceraldehyde 3-phosphate  (cytosol)

Unassigned
1. ATP:(R)-Glycerate 3-Phosphotransferase Ec:2.7.1.31 (r0339)
   ATP + D-glycerate → 3-Phospho-D-glycerate + ADP + H+  (cytosol)
   Genes: SPAR141_RS05510 or SPAR141_RS08120